One subsystem of L_lactis_310 (DriesClose/Validation-PaRMMoSaHN), a genome-scale metabolic model of an organism or community that the file does not name: 7 reactions and 5 genes.

1. L-Leucine:2-oxoglutarate aminotransferase, EC 2.6.1.42
   2-Oxoglutarate + L-Leucine <=> L-Glutamate + 4MOP  (cytosol)
   Genes: MAHDIM_07335

2. L-Valine:2-oxoglutarate aminotransferase, EC 2.6.1.42
   2-Oxoglutarate + L-Valine <=> L-Glutamate + 3-Methyl-2-oxobutanoate  (cytosol)
   Genes: MAHDIM_07335

3. L-Isoleucine:2-oxoglutarate aminotransferase, EC 2.6.1.42
   2-Oxoglutarate + L-Isoleucine <=> L-Glutamate + 3MOP  (cytosol)
   Genes: MAHDIM_07335

4. (S)-3-methyl-2-oxopentanoate:NAD+ 2-oxidoreductase (CoA-methylbutanoylating), EC 1.2.1.25
   NAD + CoA + 3MOP => CO2 + NADH + 2-Methylbutyryl-CoA  (cytosol)
   Genes: MAHDIM_00660 and MAHDIM_00665

5. 3-methyl-2-oxobutanoate:NAD+ oxidoreductase (CoA-mehtylpropanoylating), EC 1.2.1.25
   NAD + CoA + 3-Methyl-2-oxobutanoate => CO2 + NADH + Isobutyryl-CoA  (cytosol)
   Genes: MAHDIM_00660 and MAHDIM_00665

6. 4-methyl-2-oxopentanoate:NAD+ oxidoreductase (CoA-mehtylpropanoylating), EC 1.2.1.25
   NAD + CoA + 4MOP => CO2 + NADH + Isovaleryl-CoA  (cytosol)
   Genes: MAHDIM_00660 and MAHDIM_00665

7. 3-Methylcrotonoyl-CoA:carbon-dioxide ligase (ADP-forming), EC 6.4.1.4
   ATP + H2CO3 + Dimethylacryloyl-CoA => Phosphate + H+ + ADP + 3-Methylglutaconyl-CoA  (cytosol)
   Genes: MAHDIM_03765 or MAHDIM_04640

Genes: MAHDIM_07335, MAHDIM_00660, MAHDIM_00665, MAHDIM_03765, MAHDIM_04640

Subsystem: L-leucine degradation I